iML1515 (jclachance/BOFdat): Murein Biosynthesis
Organism: Escherichia coli str. K-12 substr. MG1655
15 reactions and 19 genes.

reaction | equation | compartment | EC | gene rule | PMID
murein polymerizing transglycosylase | 2 Undecaprenyl-diphospho-N-acetylmuramoyl-(N-acetylglucosamine)-L-ala-D-glu-meso-2,6-diaminopimeloyl-D-ala-D-ala [cytosol] -> 2 Undecaprenyl diphosphate [cytosol] + two linked disacharide pentapeptide murein units (uncrosslinked, middle of chain) [periplasm] + 2 H+ [cytosol] | several | - | (murJ and ftsW and mtgA) or (mrcA and murJ and ftsW) or (pbpC and murJ and ftsW) or (mrcB and murJ and ftsW) | -
murein polymerizing transglycosylase 2 (three linked units) | Undecaprenyl-diphospho-N-acetylmuramoyl-(N-acetylglucosamine)-L-ala-D-glu-meso-2,6-diaminopimeloyl-D-ala-D-ala [cytosol] + two linked disacharide pentapeptide murein units (uncrosslinked, middle of chain) [periplasm] -> three linked disacharide pentapeptide murein units (uncrosslinked, middle of chain) [periplasm] + Undecaprenyl diphosphate [cytosol] + H+ [cytosol] | several | - | (mrcB and murJ and ftsW) or (murJ and ftsW and mtgA) or (mrcA and murJ and ftsW) or (pbpC and murJ and ftsW) | -
murein crosslinking transpeptidase 1A:(A2pm->D-ala) (periplasm) | three linked disacharide pentapeptide murein units (uncrosslinked, middle of chain) -> three disacharide linked murein units (pentapeptide crosslinked tetrapeptide (A2pm->D-ala) tetrapeptide corsslinked tetrapeptide (A2pm->D-ala)) (middle of chain) + 2 D-Alanine | periplasm | - | (mrdA and ftsI and mrcA) or (mrdA and ftsI and mrcB) | -
murein D,D-carboxypeptidase (murein5px4px4p) (periplasm) | H2O + three disacharide linked murein units (pentapeptide crosslinked tetrapeptide (A2pm->D-ala) tetrapeptide corsslinked tetrapeptide (A2pm->D-ala)) (middle of chain) -> three disacharide linked murein units (tetrapeptide crosslinked tetrapeptide (A2pm->D-ala) & tetrapeptide corsslinked tetrapeptide (A2pm->D-ala)) (middle of chain) + D-Alanine | periplasm | 3.4.16.4 | dacA or dacB or dacC or dacD or yfeW or ampH | -
murein crosslinking transpeptidase 1A:(A2pm->D-ala) (periplasm) | two linked disacharide pentapeptide murein units (uncrosslinked, middle of chain) -> two disacharide linked murein units, pentapeptide crosslinked tetrapeptide (A2pm->D-ala) (middle of chain) + D-Alanine | periplasm | - | (mrdA and ftsI and mrcA) or (mrdA and ftsI and mrcB) | -
murein D,D-carboxypeptidase (murein5px4p) (periplasm) | H2O + two disacharide linked murein units, pentapeptide crosslinked tetrapeptide (A2pm->D-ala) (middle of chain) -> two disacharide linked murein units, tetrapeptide corsslinked tetrapeptide (A2pm->D-ala) (middle of chain) + D-Alanine | periplasm | 3.4.16.4 | dacA or dacB or dacC or dacD or ampH or yfeW | -
murein L,D-carboxypeptidase (murein5px4p) (periplasm) | two disacharide linked murein units, pentapeptide crosslinked tetrapeptide (A2pm->D-ala) (middle of chain) + H2O -> two disacharide linked murein units, tripeptide crosslinked tetrapeptide (A2pm->D-ala) (middle of chain) + D-Alanyl-D-alanine | periplasm | 3.4.17.13 | ldtD or ldtA or ldtC or ldtE or ldtB | -
murein crosslinking transpeptidase 1B:(A2pm->A2pm) (periplasm) | two linked disacharide pentapeptide murein units (uncrosslinked, middle of chain) -> two disacharide linked murein units, pentapeptide corsslinked tripeptide (A2pm->A2pm) (middle of chain) + D-Alanyl-D-alanine | periplasm | - | ldtE or ldtD | -
murein L,D-carboxypeptidase (murein5px3p) (periplasm) | H2O + two disacharide linked murein units, pentapeptide corsslinked tripeptide (A2pm->A2pm) (middle of chain) -> two disacharide linked murein units, tripeptide crosslinked tripeptide (A2pm->A2pm) (middle of chain) + D-Alanyl-D-alanine | periplasm | 3.4.17.13 | ldtD or ldtA or ldtC or ldtE or ldtB | -
murein D,D-carboxypeptidase (murein5p5p) (periplasm) | H2O + two linked disacharide pentapeptide murein units (uncrosslinked, middle of chain) -> two linked disacharide pentapeptide and tetrapeptide murein units (uncrosslinked, middle of chain) + D-Alanine | periplasm | 3.4.16.4 | dacA or dacB or dacC or dacD or yfeW or ampH | -
murein D,D-carboxypeptidase (murein5p4p) (periplasm) | H2O + two linked disacharide pentapeptide and tetrapeptide murein units (uncrosslinked, middle of chain) -> two linked disacharide tetrapeptide murein units (uncrosslinked, middle of chain) + D-Alanine | periplasm | 3.4.16.4 | dacA or dacB or dacC or dacD or yfeW or ampH | -
murein L,D-carboxypeptidase (murein4p4p) (periplasm) | H2O + two linked disacharide tetrapeptide murein units (uncrosslinked, middle of chain) -> two linked disacharide tetrapeptide and tripeptide murein units (uncrosslinked, middle of chain) + D-Alanine | periplasm | 3.4.17.13 | ldtD or ldtA or ldtC or ldtE or ldtB | -
murein L,D-carboxypeptidase (murein4p3p) (periplasm) | H2O + two linked disacharide tetrapeptide and tripeptide murein units (uncrosslinked, middle of chain) -> two linked disacharide tripeptide murein units (uncrosslinked, middle of chain) + D-Alanine | periplasm | 3.4.17.13 | ldtC or ldtB or ldtA or ldtE or ldtD | -
murein L,D-carboxypeptidase (murein5p5p) (periplasm) | two linked disacharide pentapeptide murein units (uncrosslinked, middle of chain) + H2O -> two linked disacharide pentapeptide and tripeptide murein units (uncrosslinked, middle of chain) + D-Alanyl-D-alanine | periplasm | 3.4.17.13 | ldtC or ldtE or ldtB or ldtD or ldtA | -
murein D,D-carboxypeptidase (murein5p3p) (periplasm) | H2O + two linked disacharide pentapeptide and tripeptide murein units (uncrosslinked, middle of chain) -> two linked disacharide tetrapeptide and tripeptide murein units (uncrosslinked, middle of chain) + D-Alanine | periplasm | 3.4.16.4 | dacA or dacB or dacC or dacD or yfeW or ampH | -